Organism: Mus musculus
Category: Metabolite Pathway / Metabolic
Propagated by homology from PW040121

Reactions among these elements:
1. Dihydroxyacetone phosphate + NADH => Glycerol 3-phosphate + NAD; catalyst: Glycerol-3-phosphate dehydrogenase [NAD(+)], cytoplasmic (Gpd1)
2. Anteisopentacosanoyl-CoA + Glycerol 3-phosphate => Coenzyme A + LysoPA(a-25:0/0:0); catalyst: Glycerol-3-phosphate acyltransferase (Gpam)
3. LysoPA(a-25:0/0:0) + Anteisoheneicosanoyl-CoA => Coenzyme A + PA(a-25:0/a-21:0); catalyst: 1-Acyl-sn-glycerol-3-phosphate acyltransferase
4. PA(a-25:0/a-21:0) + Water => DG(a-25:0/a-21:0/0:0) + Phosphate; catalyst: Phosphatidate phosphatase
5. DG(a-25:0/a-21:0/0:0) + Isotridecanoyl-CoA => TG(a-25:0/a-21:0/i-13:0) + Coenzyme A; catalyst: Diacylglycerol O-acyltransferase

Proteins:
Glycerol-3-phosphate dehydrogenase [NAD(+)], cytoplasmic (Gpd1, P13707)

Metabolites:
Anteisoheneicosanoyl-CoA; Anteisopentacosanoyl-CoA; Coenzyme A; DG(a-25:0/a-21:0/0:0); Dihydroxyacetone phosphate; Glycerol 3-phosphate; Hydrogen Ion; Isotridecanoyl-CoA; LysoPA(a-25:0/0:0); NAD; NADH; PA(a-25:0/a-21:0); Phosphate; TG(a-25:0/a-21:0/i-13:0); Water

Summary:
A triglyceride (TG, triacylglycerol, TAG, or triacylglyceride) is an ester derived from glycerol and three fatty acids. Triglycerides are the main constituents of body fat in humans and other animals, as well as vegetable fat. They are also present in the blood to enable the bidirectional transference of adipose fat and blood glucose from the liver, and are a major component of human skin oils. (Wikipedia) De novo biosynthesis of triglycerides is also known as the phosphatidic acid pathway, and it is mainly associated with the liver and adipose tissue. All membrane-localized enzymes are coloured dark green in the image. First, dihydroxyacetone phosphate (or glycerone phosphate) from glycolysis is used by the cytosolic enzyme glycerol-3-phosphate dehydrogenase [NAD(+)] to synthesize sn-glycerol 3-phosphate. Second, the mitochondrial outer membrane enzyme glycerol-3-phosphate acyltransferase esterifies an acyl-group to the sn-1 position of sn-glycerol 3-phosphate to form 1-acyl-sn-glycerol 3-phosphate (lysophosphatidic acid or LPA). The next three steps are localized to the endoplasmic reticulum membrane. The enzyme 1-acyl-sn-glycerol-3-phosphate acyltransferase converts LPA into phosphatidic acid (1,2-diacyl-sn-glycerol 3-phosphate) by esterifying an acyl-group to the sn-2 position of the glycerol backbone. Next, magnesium-dependent phosphatidate phosphatase catalyzes the conversion of phosphatidic acid into diacylglycerol. Last, the enzyme diacylglycerol O-acyltransferase synthesizes triacylglycerol from diacylglycerol and a fatty acyl-CoA.

References:
PMID 3027100, PMID 3755721, PMID 3015943, PMID 1721057, PMID 16682971, PMID 16141072, PMID 9299423, PMID 14656967, PMID 15367102, PMID 11792863, PMID 11138012, PMID 9789033

Pathway: De Novo Triacylglycerol Biosynthesis TG(a-25:0/a-21:0/i-13:0) (SMP0147030, PW148699)